One subsystem of Lactobacillus fermentum strain MTCC 25067 (Tjmoutinho/Lactobacillus), a genome-scale metabolic model of Limosilactobacillus fermentum: 12 reactions and 16 genes.
The model file names no subsystems; reactions are grouped by the subsystem or pathway that their identifiers have in BiGG, VMH, KEGG or MetaCyc, so a group may be only a fragment of its pathway.

1. ATP:D-ribose 5-phosphotransferase, EC 2.7.1.15
   ATP + D-Ribose <=> ADP + H+ + ribose-5-phosphate  (cytosol)
   Genes: 1613_._155_._peg_._1307 or 1613_._155_._peg_._1900 or 1613_._155_._peg_._1947

2. ATP:D-ribose-5-phosphate diphosphotransferase, EC 2.7.6.1
   ATP + ribose-5-phosphate <=> AMP + H+ + PRPP  (cytosol)
   Genes: 1613_._155_._peg_._225 or 1613_._155_._peg_._653

3. ATP:2-dehydro-3-deoxy-D-gluconate 6-phosphotransferase, EC 2.7.1.178, 2.7.1.45
   ATP + 2-keto-3-deoxygluconate <=> ADP + H+ + 2-Keto-3-deoxy-6-phosphogluconate  (cytosol)
   Genes: 1613_._155_._peg_._816 or 1613_._155_._peg_._819 or 1613_._155_._peg_._820

4. ATP:(R)-glycerate 2-phosphotransferase, EC 2.7.1.-, 2.7.1.165, 2.7.1.31
   ATP + Glycerate <=> ADP + H+ + 2-Phospho-D-glycerate  (cytosol)
   Genes: 1613_._155_._peg_._985

5. Deoxyribokinase, EC 2.7.1.15
   ADP + H+ + deoxyribose-5-phosphate <=> ATP + Thyminose  (cytosol)
   Genes: 1613_._155_._peg_._1307 or 1613_._155_._peg_._1900 or 1613_._155_._peg_._1947

6. ATP:D-Gluconate 6-phosphotransferase, EC 2.7.1.12
   ATP + GLCN <=> ADP + H+ + 6-Phospho-D-gluconate  (cytosol)
   Genes: 1613_._155_._peg_._1127 or 1613_._155_._peg_._1127

7. 6-Phospho-D-gluconate:NADP+ 2-oxidoreductase (decarboxylating), EC 1.1.1.351, 1.1.1.44
   NADP + 6-Phospho-D-gluconate => NADPH + CO2 + D-Ribulose5-phosphate  (cytosol)
   Genes: 1613_._155_._peg_._1967

8. D-Ribulose-5-phosphate 3-epimerase, EC 5.1.3.1
   D-Ribulose5-phosphate <=> D-Xylulose5-phosphate  (cytosol)
   Genes: 1613_._155_._peg_._1326

9. D-Xylulose 5-phosphate D-glyceraldehyde-3-phosphate-lyase (adding phosphate; acetyl-phosphate-forming), EC 4.1.2.22, 4.1.2.9
   Phosphate + D-Xylulose5-phosphate => H2O + Glyceraldehyde3-phosphate + Acetylphosphate  (cytosol)
   Genes: 1613_._155_._peg_._1953

10. D-ribose-5-phosphate aldose-ketose-isomerase, EC 5.3.1.6
   D-Ribulose5-phosphate => ribose-5-phosphate  (cytosol)

11. beta-D-Glucose-6-phosphate:NADP+ 1-oxoreductase, EC 1.1.1.49
   NADP + beta-D-Glucose 6-phosphate <=> NADPH + H+ + 6-phospho-D-glucono-1-5-lactone  (cytosol)
   Genes: 1613_._155_._peg_._1966

12. 6-Phospho-D-glucono-1,5-lactone lactonohydrolase, EC 3.1.1.31
   H2O + 6-phospho-D-glucono-1-5-lactone => H+ + 6-Phospho-D-gluconate  (cytosol)
   Genes: 1613_._155_._peg_._1769 or 1613_._155_._peg_._621

Subsystem: Pentose phosphate pathway